Histidine metabolism in Staphylococcus saprophyticus
Subsystem of 29385.324 (emmamglass/PATHGENN), a genome-scale metabolic model of Staphylococcus saprophyticus. It holds 15 reactions and 19 genes.
The model file names no subsystems; reactions are grouped by the subsystem or pathway that their identifiers have in BiGG, VMH, KEGG or MetaCyc, so a group may be only a fragment of its pathway.
The model names genes by KEGG entries, such as sld:T261_0279. These are probably homologs, not this organism's own genes.

1. Imidazole acetaldehyde:NAD+ oxidoreductase (rxn32516_c), EC 1.2.1.3
   Imidazole acetaldehyde + H2O + NAD <-> 4-Imidazoleacetate + NADH + 2 H+  (cytosol)
   Genes: sld:T261_0279 or snl:BJD96_13970 or ssp:SSP0762 or ssp:SSP0871

2. Phosphoribosyladenosine Triphosphate:Pyrophosphate Phosphoribosyltransferase (rxn19213_c), EC 2.4.2.17
   ATP + PRPP -> PPi + H+ + Phosphoribosyl-ATP  (cytosol)
   Genes: ssp:SSP0430

3. Phosphoribosyl-Atp Pyrophosphatase (rxn19898_c), EC 3.6.1.31
   Phosphoribosyl-ATP + H2O -> Phosphoribosyl-AMP + PPi + 2 H+  (cytosol)
   Genes: ssp:SSP0423

4. 1-(5-phospho-D-ribosyl)-AMP 1,6-hydrolase (rxn30697_c), EC 3.5.4.19
   H2O + Phosphoribosyl-AMP <-> phosphoribosylformiminoaicar-phosphate  (cytosol)
   Genes: ssp:SSP0423

5. 1-(5-Phosphoribosyl)-5-[(5-Phosphoribosylamino)Methylideneamino]Imidazole-4-Carboxamide Ketol-Isomerase (rxn20608_c), EC 5.3.1.16
   phosphoribosylformiminoaicar-phosphate <-> phosphoribulosylformimino-AICAR-phosphate  (cytosol)
   Genes: ssp:SSP0425 or mpi:Mpet_2263

6. GLUTAMIDOTRANS-RXN (rxn19830_c), EC 2.4.2.-, 4.1.3.-, 4.3.2.10
   L-Glutamine + phosphoribulosylformimino-AICAR-phosphate -> D-erythro-imidazol-glycerol-phosphate + AICAR + L-Glutamate + H+  (cytosol)
   Genes: ssp:SSP0424 or ssp:SSP0426

7. 5-Amino-2-oxopentanoate:2-oxoglutarate aminotransferase (rxn38148_c), EC 2.6.1.9
   imidazole acetol-phosphate + L-Glutamate <-> 2-Oxoglutarate + L-histidinol-phosphate  (cytosol)
   Genes: ssp:SSP0428 or ssp:SSP1995

8. HISTIDPHOS-RXN (rxn30698_c), EC 3.1.3.15
   L-histidinol-phosphate + H2O -> Phosphate + L-Histidinol  (cytosol)
   Genes: elm:ELI_1706

9. Histidinol dehydrogenase (rxn19896_c), EC 1.1.1.23
   L-Histidinol + NAD <-> NADH + H+ + L-Histidinal  (cytosol)
   Genes: ssp:SSP0429

10. Histidinal dehydrogenase (rxn19892_c), EC 1.1.1.23
   NAD + L-Histidinal + H2O <-> NADH + L-Histidine + 2 H+  (cytosol)
   Genes: ssp:SSP0429

11. L-Histidine Ammonia-Lyase (Urocanate-Forming) (rxn00867_c), EC 4.3.1.3
   L-Histidine -> Urocanate + NH3  (cytosol)
   Genes: ssp:SSP0008

12. 4,5-Dihydro-4-oxo-5-imidazolepropanoate hydro-lyase (rxn02085_c), EC 4.2.1.49
   4-Imidazolone-5-propanoate <-> H2O + Urocanate  (cytosol)
   Genes: ssp:SSP0572

13. N-Formimino-L-glutamate formiminohydrolase (rxn01639_c), EC 3.5.3.8
   Formamide + L-Glutamate -> N-Formimino-L-glutamate + H2O  (cytosol)
   Genes: sxl:SXYLSMQ121_0604

14. D-erythro-1-(Imidazol-4-yl)glycerol 3-phosphate hydro-lyase (rxn30708_c), EC 4.2.1.19
   D-erythro-imidazol-glycerol-phosphate -> H2O + imidazole acetol-phosphate  (cytosol)
   Genes: ssp:SSP0427

15. 4-imidazolone-5-propanoate amidohydrolase (rxn01642_c), EC 3.5.2.7
   H2O + 4-Imidazolone-5-propanoate -> N-Formimino-L-glutamate  (cytosol)
   Genes: ssp:SSP0573